GCA_900200035.1 (dienerlab/2026_strain_course): TCA cycle VII (acetate-producers)
Organism: an organism or community that the file does not name
29 reactions and 20 genes.

1. (S)-Malate:oxygen oxidoreductase (rxn00264_c0), EC 1.1.5.4
   O2 + L-Malate -> H2O2 + Oxaloacetate  (cytosol)
   Genes: FZTC01000019_1_560 or FZTC01000022_1_142

2. acetyl-CoA:oxaloacetate C-acetyltransferase (thioester-hydrolysing) (rxn00256_c0), EC 2.3.3.3, 2.3.3.16, 2.3.3.1
   H2O + Acetyl-CoA + Oxaloacetate -> H+ + CoA + Citrate  (cytosol)
   Genes: FZTC01000015_1_661 or FZTC01000021_1_92

3. citrate hydroxymutase (rxn00973_c0), EC 4.2.1.3
   Citrate <-> Isocitrate  (cytosol)
   Genes: FZTC01000014_1_174 or FZTC01000014_1_276 or FZTC01000017_1_355

4. Isocitrate:NADP+ oxidoreductase (decarboxylating) (rxn00198_c0), EC 1.1.1.42
   NADP + Isocitrate -> CO2 + NADPH + 2-Oxoglutarate  (cytosol)
   Genes: FZTC01000017_1_236

5. 2-oxoglutarate synthase (rxn31312_c0), EC 1.2.7.3
   H+ + CO2 + Succinyl-CoA + 2 Reducedferredoxin <-> 2-Oxoglutarate + CoA + 2 Oxidizedferredoxin  (cytosol)

6. Isocitrate:NADP+ oxidoreductase (decarboxylating) (rxn01387_c0), EC 1.1.1.42
   NADP + Isocitrate <-> H+ + NADPH + Oxalosuccinate  (cytosol)
   Genes: FZTC01000017_1_236

7. oxalosuccinate carboxy-lyase (2-oxoglutarate-forming) (rxn00199_c0), EC 1.1.1.42
   H+ + Oxalosuccinate -> CO2 + 2-Oxoglutarate  (cytosol)
   Genes: FZTC01000017_1_236

8. Isocitrate:NADP+ oxidoreductase (rxn15278_c0), EC 1.1.1.42
   NADP + D-threo-Isocitric acid <-> H+ + NADPH + Oxalosuccinate  (cytosol)
   Genes: FZTC01000017_1_236

9. Isocitrate:NADP+ oxidoreductase (rxn15279_c0), EC 1.1.1.42
   NADP + D-erythro-Isocitric acid <-> H+ + NADPH + Oxalosuccinate  (cytosol)
   Genes: FZTC01000017_1_236

10. isocitrate hydro-lyase (cis-aconitate-forming) (rxn01388_c0), EC 4.2.1.3
   Isocitrate <-> H2O + cis-Aconitate  (cytosol)
   Genes: FZTC01000014_1_174 or FZTC01000014_1_276 or FZTC01000017_1_355

11. citrate hydro-lyase (cis-aconitate-forming) (rxn00974_c0), EC 4.2.1.3
   Citrate <-> H2O + cis-Aconitate  (cytosol)
   Genes: FZTC01000014_1_174 or FZTC01000014_1_276 or FZTC01000017_1_355

12. isocitrate hydro-lyase (cis-aconitate-forming) (rxn15280_c0), EC 4.2.1.3
   D-threo-Isocitric acid <-> H2O + cis-Aconitate  (cytosol)
   Genes: FZTC01000014_1_174 or FZTC01000014_1_276 or FZTC01000017_1_355

13. isocitrate hydro-lyase (cis-aconitate-forming) (rxn15281_c0), EC 4.2.1.3
   D-erythro-Isocitric acid <-> H2O + cis-Aconitate  (cytosol)
   Genes: FZTC01000014_1_174 or FZTC01000014_1_276 or FZTC01000017_1_355

14. citrate hydroxymutase (rxn15171_c0), EC 4.2.1.3
   Citrate <-> D-threo-Isocitric acid  (cytosol)
   Genes: FZTC01000014_1_174 or FZTC01000014_1_276 or FZTC01000017_1_355

15. Isocitrate:NADP+ oxidoreductase (decarboxylating) (rxn15022_c0), EC 1.1.1.42
   NADP + D-threo-Isocitric acid -> CO2 + NADPH + 2-Oxoglutarate  (cytosol)
   Genes: FZTC01000017_1_236

16. citrate hydroxymutase (rxn15172_c0), EC 4.2.1.3
   Citrate <-> D-erythro-Isocitric acid  (cytosol)
   Genes: FZTC01000014_1_174 or FZTC01000014_1_276 or FZTC01000017_1_355

17. Isocitrate:NADP+ oxidoreductase (decarboxylating) (rxn15023_c0), EC 1.1.1.42
   NADP + D-erythro-Isocitric acid -> CO2 + NADPH + 2-Oxoglutarate  (cytosol)
   Genes: FZTC01000017_1_236

18. (S)-malate hydro-lyase (fumarate-forming) (rxn00799_c0), EC 4.2.1.2
   L-Malate <-> H2O + Fumarate  (cytosol)
   Genes: FZTC01000009_1_132 or FZTC01000015_1_673 or FZTC01000019_1_569 or FZTC01000019_1_600 or FZTC01000019_1_601

19. fumarate reductase (rxn08527_c0), EC 1.3.5.1
   Fumarate + Menaquinol 8 -> Succinate + Menaquinone 8  (cytosol)
   Genes: FZTC01000010_1_12 and FZTC01000010_1_13 and (FZTC01000010_1_14 or FZTC01000010_1_15 or FZTC01000015_1_664 or FZTC01000022_1_425)

20. fumarate reductase complex (i.e. FRD, involved in anaerobic respiration, repressed in aerobic respiration) (rxn09272_c0), EC 1.3.5.1
   Succinate + Ubiquinone-8 -> Fumarate + Ubiquinol-8  (cytosol)
   Genes: FZTC01000010_1_12 and FZTC01000010_1_13 and (FZTC01000010_1_14 or FZTC01000010_1_15 or FZTC01000015_1_664 or FZTC01000022_1_425)

21. fumarate reductase (rxn08528_c0), EC 1.3.5.1
   Fumarate + 2-Demethylmenaquinol 8 -> Succinate + 2-Demethylmenaquinone 8  (cytosol)
   Genes: FZTC01000010_1_12 and FZTC01000010_1_13 and (FZTC01000010_1_14 or FZTC01000010_1_15 or FZTC01000015_1_664 or FZTC01000022_1_425)

22. Succinic dehydrogenase (rxn09417_c0), EC 1.3.5.1
   Succinate + Ubiquinone-6 -> Fumarate + Ubiquinol-6  (cytosol)
   Genes: FZTC01000010_1_12 and FZTC01000010_1_13 and (FZTC01000010_1_14 or FZTC01000010_1_15 or FZTC01000015_1_664 or FZTC01000022_1_425)

23. fumarate reductase (rxn10619_c0), EC 1.3.5.1
   Fumarate + Menaquinol6 -> Succinate + Menaquinone6  (cytosol)
   Genes: FZTC01000010_1_12 and FZTC01000010_1_13 and (FZTC01000010_1_14 or FZTC01000010_1_15 or FZTC01000015_1_664 or FZTC01000022_1_425)

24. succinate dehydrogenase (menaquinol 7:0 proton) (rxn13706_c0), EC 1.3.5.1
   Fumarate [cytosol] + mql7 [extracellular space] <-> Succinate [cytosol] + Menaquinone 7 [extracellular space]
   Genes: FZTC01000010_1_12 and FZTC01000010_1_13 and (FZTC01000010_1_14 or FZTC01000010_1_15 or FZTC01000015_1_664 or FZTC01000022_1_425)

25. RXN-8807 (rxn25164_c0), EC 2.8.3.18
   Acetyl-CoA + Succinate <-> Acetate + Succinyl-CoA  (cytosol)
   Genes: FZTC01000034_1_77

26. MDH4 (rxn10985_c0), EC 1.1.5.4
   L-Malate + Menaquinone6 -> Oxaloacetate + Menaquinol6  (cytosol)
   Genes: FZTC01000019_1_560 or FZTC01000022_1_142

27. succinate dehydrogenase (methylmenaquinol 7: 0proton) (rxn13707_c0), EC 1.3.5.1
   Fumarate [cytosol] + methymenaquinol 7 [extracellular space] -> Succinate [cytosol] + methylmenaquinone 7 [extracellular space]
   Genes: FZTC01000010_1_12 and FZTC01000010_1_13 and (FZTC01000010_1_14 or FZTC01000010_1_15 or FZTC01000015_1_664 or FZTC01000022_1_425)

28. Malate dehydrogenase (menaquinone 8 as acceptor) (rxn08901_c0), EC 1.1.5.4
   L-Malate + Menaquinone 8 -> Oxaloacetate + Menaquinol 8  (cytosol)
   Genes: FZTC01000019_1_560 or FZTC01000022_1_142

29. FAD-dependent malate dehydrogenase (rxn08900_c0), EC 1.1.5.4
   L-Malate + Ubiquinone-8 -> Oxaloacetate + Ubiquinol-8  (cytosol)
   Genes: FZTC01000019_1_560 or FZTC01000022_1_142

Genes: FZTC01000017_1_236, FZTC01000015_1_661, FZTC01000021_1_92, FZTC01000019_1_560, FZTC01000022_1_142, FZTC01000009_1_132, FZTC01000015_1_673, FZTC01000019_1_569, FZTC01000019_1_600, FZTC01000019_1_601, FZTC01000014_1_174, FZTC01000014_1_276, FZTC01000017_1_355, FZTC01000010_1_12, FZTC01000010_1_13, FZTC01000010_1_14, FZTC01000010_1_15, FZTC01000015_1_664, FZTC01000022_1_425, FZTC01000034_1_77